One subsystem of Flavobacterium_sp_S21_bc17_testmultiplegenomes (TheMEMOLab/SalmonMicrobialGenomeAtlas_SMGA), a genome-scale metabolic model of an organism or community that the file does not name: 5 reactions and 7 genes.

1. Formate Dehydrogenase, EC 1.2.1.2
   Formate + NAD+ -> CO2 + NADH  (cytosol)
   Genes: Flavobacterium_sp._S21_bc17__testmultiplegenomes.RAST.CDS.2854

2. glu-L[c]:ferredoxin oxidoreductase (transaminating)
   Oxidized ferredoxin + 2 L-glutamate <-> 2-Oxoglutarate + Reduced ferredoxin + L-glutamine  (cytosol)
   Genes: Flavobacterium_sp._S21_bc17__testmultiplegenomes.RAST.CDS.2734

3. Glyoxylate synthase, reversible
   CoA + H+ + L-malate <-> Acetyl-CoA + glyoxylate + H2O  (cytosol)
   Genes: Flavobacterium_sp._S21_bc17__testmultiplegenomes.RAST.CDS.3493 or Flavobacterium_sp._S21_bc17__testmultiplegenomes.RAST.CDS.1114

4. Glyoxylate Oxidase
   glyoxylate + H2O + NAD+ -> 2 H+ + NADH + oxalate(2-)  (cytosol)
   Genes: Flavobacterium_sp._S21_bc17__testmultiplegenomes.RAST.CDS.1976 or Flavobacterium_sp._S21_bc17__testmultiplegenomes.RAST.CDS.2236

5. Phosphoglycolate Phosphatase, EC 3.1.3.18
   2-phosphonatoglycolate(3-) + H2O -> glycolate + phosphate  (cytosol)
   Genes: Flavobacterium_sp._S21_bc17__testmultiplegenomes.RAST.CDS.1052

Subsystem: Glyoxylate and dicarboxylate metabolism